426430.24 (emmamglass/PATHGENN), a genome-scale metabolic model of Staphylococcus aureus subsp. aureus str. Newman: subsystems with one or two reactions
The model file names no subsystems; reactions are grouped by the subsystem or pathway that their identifiers have in BiGG, VMH, KEGG or MetaCyc, so a group may be only a fragment of its pathway.
The model names genes by KEGG entries, such as sau:SA2334. These are probably homologs, not this organism's own genes.

Synthesis and degradation of ketone bodies
1. Hydroxymethylglutaryl Coa Synthase, Mitochondrial (rxn30395_c), EC 2.3.3.10, 4.1.3.5
   Acetyl-CoA + Acetoacetyl-CoA + H2O => CoA + HMG-CoA + H+  (cytosol)
   Genes: sau:SA2334

Biosynthesis of unsaturated fatty acids
1. rxn07573 (rxn07573_c), EC 1.1.1.-
   3-Oxostearoyl-CoA + NADPH + H+ <=> 3-Hydroxystearoyl-CoA + NADP  (cytosol)
   Genes: dte:Dester_1016 or orh:Ornrh_2321 or sac:SACOL1299 or sac:SACOL1245

Aminoacyl-tRNA biosynthesis
1. Glu-Trna(Gln):L-Glutamine Amido-Ligase(Adp-Forming) (rxn10534_c), EC 6.3.5.7
   Glu-tRNA(Gln) + H2O + ATP + L-Glutamine <=> Gln-tRNA(Gln) + ADP + Phosphate + L-Glutamate + H+  (cytosol)
   Genes: sau:SA1715 or sae:NWMN_1839 or sac:SACOL1961
2. Asp-tRNA(Asn):L-glutamine amido-ligase (ADP-forming) (rxn11595_c), EC 6.3.5.6
   Asn-tRNA(Asn) + ADP + Phosphate + L-Glutamate + 2 H+ <=> Asp-tRNA(Asn) + H2O + ATP + L-Glutamine  (cytosol)
   Genes: sau:SA1715 or sae:NWMN_1839 or sac:SACOL1961

Ether lipid metabolism
1. Plasmenylethanolamine ethanolamine phosphohydrolase (rxn31520_c), EC 3.1.4.3
   Plasmenylethanolamine + H2O <=> 1-Alkenyl-2-acylglycerol + H+ + Phosphoethanolamine  (cytosol)
   Genes: suf:SARLGA251_18220 or sam:MW1940
2. R07385 (rxn33140_c), EC 3.1.4.4
   H2O + Plasmenylethanolamine <=> 2-Acyl-1-(1-alkenyl)-sn-glycero-3-phosphate + H+ + Aminoethanol  (cytosol)
   Genes: tbd:Tbd_1474

pyruvate fermentation to acetate and lactate I
1. Pyruvate Dehydrogenase (rxn30418_c), EC 1.2.1.-, 1.2.1.M10, 1.2.4.1
   Pyruvate + NAD + CoA <=> NADH + CO2 + Acetyl-CoA  (cytosol)
   Genes: sam:MW0978 or sau:SA0944 or sau:SA0943-1 or sam:MW1471 or sau:SA0946

Carbon fixation pathways in prokaryotes
1. Propanoyl-Coa:Nadp+ 2-Oxidoreductase, Nucleus (rxn35427_c), EC 1.3.1.-, 1.3.1.84
   Propionyl-CoA + NADP <=> Acrylyl-CoA + NADPH + H+  (cytosol)
   Genes: sam:MW2291

Lipoic acid metabolism
1. ATP:lipoate adenylyltransferase (rxn15699_c), EC 2.7.7.63
   (R)-Lipoic acid + ATP => PPi + Lipoyl-AMP  (cytosol)
   Genes: chy:CHY_0495 or sac:SACOL0398 or elm:ELI_1701 or sam:MW0908
2. rxn07585 (rxn07585_c), EC 2.7.7.63
   Lipoyl-AMP + Apoprotein <=> AMP + 2 H+ + Protein N6-(lipoyl)lysine  (cytosol)
   Genes: chy:CHY_0495 or sac:SACOL0398 or elm:ELI_1701 or sam:MW0908

glycerol degradation V
1. Phosphoenolpyruvate:glycerone phosphotransferase (rxn00745_c), EC 2.7.1.121
   Phosphoenolpyruvate + Glycerone => Pyruvate + Glycerone-phosphate  (cytosol)
   Genes: sac:SACOL0708 or cale:FDN13_06220 or sah:SaurJH1_0688 or cai:Caci_1098 or sav:SAV0652

trehalose degradation I (low osmolarity)
1. R06113 (rxn15074_c), EC 3.2.1.122, 3.2.1.93
   H2O + Trehalose 6-phosphate <=> beta-D-Glucose + beta-D-Glucose 6-phosphate  (cytosol)
   Genes: sac:SACOL0517

Naphthalene degradation
1. Alcohol:Nad+ Oxidoreductase (rxn31891_c), EC 1.1.1.1
   (2-Naphthyl)methanol + NAD <=> 2-Naphthaldehyde + NADH + H+  (cytosol)
   Genes: ene:ENT_01630 or reh:H16_B1699 or sac:SACOL0135 or sah:SaurJH1_0643
2. 1-Hydroxymethylnaphthalene:Nad+ Oxidoreductase (rxn04726_c), EC 1.1.1.1
   1-Naphthalenemethanol + NAD <=> 1-Naphthaldehyde + NADH + H+  (cytosol)
   Genes: ene:ENT_01630 or reh:H16_B1699 or sac:SACOL0135 or sah:SaurJH1_0643

Retinol metabolism
1. Retinol Dehydrogenase (rxn32074_c), EC 1.1.1.1, 1.1.1.105
   Retinol + NAD <=> Retinal + NADH + H+  (cytosol)
   Genes: ene:ENT_01630 or reh:H16_B1699 or sah:SaurJH1_0643

molybdenum cofactor biosynthesis
1. ATP:molybdopterin adenylyltransferase (rxn16574_c), EC 2.7.7.75
   Molybdopterin + ATP <=> 5'-O-{[({[(5aR,8R,9aR)-2-amino-4-oxo-6-sulfanyl-7-sulfido-3,5,5a,8,9a,10-hexahydro-4H-pyrano[3,2-g]pteridin-8-yl]methoxy}phosphinato)oxy]phosphinato}adenosine + PPi  (cytosol)
   Genes: sam:MW2193
2. Adenylyl-Molybdopterin:Molybdate Molybdate Transferase (Amp-Forming) (rxn16583_c), EC 2.10.1.1
   Molybdate + H+ + 5'-O-{[({[(5aR,8R,9aR)-2-amino-4-oxo-6-sulfanyl-7-sulfido-3,5,5a,8,9a,10-hexahydro-4H-pyrano[3,2-g]pteridin-8-yl]methoxy}phosphinato)oxy]phosphinato}adenosine <=> Mo-molybdopterin + H2O + AMP  (cytosol)
   Genes: iva:Isova_2221 or aai:AARI_04680 or sac:SACOL2266

C5-Branched dibasic acid metabolism
1. Itaconate--CoA ligase (ADP-forming) (rxn30152_c), EC 6.2.1.5
   Itaconate + ATP + CoA <=> Itaconyl-CoA + ADP + Phosphate  (cytosol)
   Genes: sau:SA1088 or sau:SA1089

Lysine degradation
1. D-Lysine:2-oxocarboxylate aminotransferase (rxn11968_c), EC 2.6.1.21
   D-Lysine + 2-Oxo acid <=> 2-Oxo-6-aminocaproate + D-Amino acid  (cytosol)
   Genes: sac:SACOL1800

Caprolactam degradation
1. epsilon-Caprolactone lactonohydrolase (rxn02663_c), EC 3.1.1.-, 3.1.1.17
   2-Oxepanone + H2O => 6-Hydroxyhexanoate + H+  (cytosol)
   Genes: brev:E7T10_04630 or lmoi:VV02_08280 or seq:SZO_15360 or lyg:C1N55_02070 or lmoi:VV02_16325
2. N-cyclohexylformamide hydro-lyase (rxn04023_c), EC 4.2.1.103
   N-Cyclohexylformamide + H+ <=> Cyclohexyl isocyanide + H2O  (cytosol)
   Genes: bdf:WI26_18185

superpathway of seleno-compound metabolism
1. O3-Acetyl-L-serine acetate-lyase (adding hydrogen sulfide) (rxn35480_c), EC 2.5.1.47
   O-Acetyl-L-serine + Selenide <=> Selenocysteine + Acetate  (cytosol)
   Genes: carc:NY10_1407 or sesp:BN6_39490 or sau:SA0471

Steroid biosynthesis
1. Farnesyl-diphosphate:farnesyl-diphosphate farnesyltransferase (rxn37933_c), EC 2.5.1.-, 2.5.1.103, 2.5.1.21
   2 Farnesyldiphosphate => PPi + H+ + Presqualene diphosphate  (cytosol)
   Genes: sam:MW2483

Phenylpropanoid biosynthesis
1. S-Adenosyl-L-Methionine:Caffeoyl-Coa 3-O-Methyltransferase (rxn33703_c), EC 2.1.1.104
   5-Hydroxyferuloyl-CoA + S-Adenosyl-L-methionine <=> Sinapoyl-CoA + S-Adenosyl-homocysteine + H+  (cytosol)
   Genes: bce:BC4378
2. Beta-D-Glucosyl-2-Coumarinate Glucohydrolase (rxn33569_c), EC 3.2.1.21
   beta-D-Glucosyl-2-coumarinate + H2O <=> 2-Coumarinate + beta-D-Glucose  (cytosol)
   Genes: mfol:DXT68_14260

Butirosin and neomycin biosynthesis
1. FMN reductase (rxn13939_c), EC 1.5.1.-, 1.5.1.29, 1.5.1.38
   NADPH + FMN + H+ <=> NADP + FMNH2  (cytosol)
   Genes: ava:Ava_2443 or sac:SACOL0453 or sam:MW0316 or vne:CFK40_00455

Sphingolipid metabolism
1. Sulfatide sulfohydrolase (rxn06798_c), EC 3.1.6.1, 3.1.6.8
   Sulfatide + H2O <=> Cerebroside + Sulfate + H+  (cytosol)
   Genes: vir:X953_15095
2. Acylneuraminyl hydrolase (rxn15443_c), EC 3.2.1.18
   Cerebroside + 5-acetamido-3,5-dideoxy-D-glycero-beta-D-galacto-non-2-ulopyranosonate <=> GM4 + H2O  (cytosol)
   Genes: smb:smi_0601

Steroid hormone biosynthesis
1. Estrone 3-sulfate sulfohydrolase (rxn02798_c), EC 3.1.6.1, 3.1.6.2
   Estrone 3-sulfate + H2O => Estrone + Sulfate + H+  (cytosol)
   Genes: vir:X953_15095

N-Glycan biosynthesis
1. Dolichyl-phosphate beta-glucosyltransferase (rxn31867_c), EC 2.4.1.117
   Dolichyl phosphate + UDP-glucose + H+ <=> Dolichyl beta-D-glucosyl phosphate + UDP  (cytosol)
   Genes: asoc:CB4_04185

fatty acid beta-oxidation II (peroxisome)
1. Acyl-Coa Oxidase (rxn35693_c), EC 1.3.3.6
   Hexanoyl-CoA + O2 => (2E)-Hexenoyl-CoA + H2O2  (cytosol)
   Genes: csh:Closa_3930

superpathway of cytosolic glycolysis (plants), pyruvate dehydrogenase and TCA cycle
1. 2-Oxoglutarate dehydrogenase complex (rxn17745_c), EC 1.2.1.M9, 1.2.4.2, 1.8.1.4
   NAD + CoA + 2-Oxoglutarate <=> NADH + CO2 + Succinyl-CoA  (cytosol)
   Genes: sas:SAS1356 or sam:MW1302 or sam:MW1471 or sau:SA0946

unsaturated, even numbered fatty acid beta-oxidation
1. Atech2 (rxn32636_c), EC 4.2.1.119, 4.2.1.17, 4.2.1.55
   3-Hydroxybutanoyl-CoA <=> H2O + Crotonyl-CoA  (cytosol)
   Genes: dex:HWD60_13890

beta-alanine biosynthesis II
1. Propionate--Coa Ligase (rxn28089_c), EC 6.2.1.1, 6.2.1.17
   ATP + CoA + Propionate => PPi + AMP + H+ + Propionyl-CoA  (cytosol)
   Genes: sax:USA300HOU_1722 or lok:Loa_02491 or sae:NWMN_2506

Biosynthesis of ansamycins
1. 1-deoxy-1-imino-D-erythrose 4-phosphate synthase (rxn38499_c), EC 2.2.1.1
   Aminofructose 6-phosphate + ribose-5-phosphate <=> Iminoerythrose 4-phosphate + Sedoheptulose7-phosphate  (cytosol)
   Genes: sae:NWMN_1254 or apv:Apar_0129

Carbon fixation in photosynthetic organisms
1. Transketolase, Putative (rxn31366_c), EC 2.2.1.1
   D-fructose-6-phosphate + Glyceraldehyde3-phosphate <=> D-Erythrose4-phosphate + D-Xylulose5-phosphate  (cytosol)
   Genes: sae:NWMN_1254 or apv:Apar_0129
2. Sedoheptulose 1,7-Bisphosphate D-Glyceraldehyde-3-Phosphate-Lyase (rxn31868_c), EC 4.1.2.-, 4.1.2.13
   Glycerone-phosphate + D-Erythrose4-phosphate <=> Sedoheptulose 1,7-bisphosphate  (cytosol)
   Genes: sac:SACOL2622 or sau:SA1927

Arachidonic acid metabolism
1. Glutathione: 15-HPETE oxidoreductase (rxn04841_c), EC 1.11.1.9
   15(S)-HPETE + 2 GSH => Oxidized glutathione + 15(S)-HETE + H2O  (cytosol)
   Genes: sau:SA1146 or sau:SA2414
2. Glutathione: 5-HPETE oxidoreductase (rxn04840_c), EC 1.11.1.9
   5(S)-HPETE + 2 GSH => 5-HETE + H2O + Oxidized glutathione  (cytosol)
   Genes: sau:SA1146 or sau:SA2414

Polyketide sugar unit biosynthesis
1. S-Adenosyl-L-Methionine:Dtdp-3-Amino-3,4,6-Trideoxy-Alpha-D-Glucopyranose 3-N,N-Dimethyltransferase (rxn03814_c), EC 2.1.1.234
   dTDP-3-amino-3,4,6-trideoxy-alpha-D-glucose + 2 S-Adenosyl-L-methionine => dTDP-alpha-D-desosamine + 2 S-Adenosyl-homocysteine + 2 H+  (cytosol)
   Genes: ag:AAG13912

citrate lyase activation
1. Atp:3'-Dephospho-Coa 5-Triphosphoribosyltransferase (rxn09320_c), EC 2.4.2.52, 2.7.8.25
   ATP + Dephospho-CoA <=> 2'-(5''-triphosphoribosyl)-3'-dephospho-CoA + Adenine  (cytosol)
   Genes: auh:AWM75_07060

enterobacterial common antigen biosynthesis
1. Udp-N-Acetyl-D-Glucosamine:Undecaprenyl-Phosphate N-Acetyl-D-Glucosamine Phosphotransferase (rxn08040_c), EC 2.7.8.33
   UDP-N-acetylglucosamine + Undecaprenylphosphate <=> Undecaprenyl diphospho N-acetyl-glucosamine + UMP  (cytosol)
   Genes: sam:MW0709

Phosphonate and phosphinate metabolism
1. acetyl-CoA:demethylphosphinothricin N-acetyltransferase (rxn14043_c), EC 2.3.1.-, 2.3.1.183
   Demethylphosphinothricin + Acetyl-CoA <=> N-Adpt + CoA + H+  (cytosol)
   Genes: strc:AA958_19955

ribose phosphorylation
1. D-Ribose Pyranase (rxn11775_c), EC 5.-.-.-, 5.4.99.-, 5.4.99.62
   Ribose <=> beta-D-Ribofuranose  (cytosol)
   Genes: sau:SA0259

Penicillin and cephalosporin biosynthesis
1. N-(5-Amino-5-Carboxypentanoyl)-L-Cysteinyl-D-Valine Synthase (rxn19004_c), EC 6.3.2.26
   H2O + 3 ATP + L-Cysteine + L-Valine + L-2-Aminoadipate => ACV + 3 PPi + 3 AMP + 6 H+  (cytosol)
   Genes: amyy:YIM_39185

4-hydroxyphenylacetate degradation
1. 4-Hydroxy-2-Oxo-Heptandioate Succinate Semialdehyde-Lyase (Pyruvate-Forming) (rxn01202_c), EC 4.1.2.-, 4.1.2.52
   4-Hydroxy-2-ketopimelate <=> Pyruvate + 4-Oxobutanoate  (cytosol)
   Genes: pol:Bpro_4781

Lipopolysaccharide biosynthesis
1. CTP:3-deoxy-D-manno-octulosonate cytidylyltransferase (rxn02405_c), EC 2.7.7.38
   KDO + CTP => CMP-KDO + PPi + H+  (cytosol)
   Genes: lyj:FKV23_08795
2. Udp-2,3-Bis(3-Hydroxytetradecanoyl)Glucosamine:2,3-Bis-(3-Hydroxytetradecanoyl)-Alpha-D-Glucosaminyl-1-Phosphate 2,3-Bis(3-Hydroxytetradecanoyl)-Glucosaminyltransferase (rxn03159_c), EC 2.4.1.182
   UDP-2,3-bis(3-hydroxytetradecanoyl)glucosamine + Lipid X <=> Lipid A disaccharide + UDP  (cytosol)
   Genes: bacc:BRDCF_p905

Geraniol degradation
1. 3-methylcrotonyl-CoA:acetyl-CoA C-acyltransferase (rxn07884_c), EC 2.3.1.-, 2.3.1.16
   5-Methyl-3-oxo-4-hexenoyl-CoA + CoA <=> Acetyl-CoA + Dimethylacryloyl-CoA  (cytosol)
   Genes: sac:SACOL0211
2. 7-methyl-3-oxo-6-octenoyl-CoA:acetyl-CoA C-acyltransferase (rxn07880_c), EC 2.3.1.-, 2.3.1.16
   7-Methyl-3-oxo-6-octenoyl-CoA + CoA <=> 5-Methylhex-4-enoyl-CoA + Acetyl-CoA  (cytosol)
   Genes: sac:SACOL0211

Ethylbenzene degradation
1. R05506 (rxn33363_c), EC 2.3.1.-, 2.3.1.16
   Benzoyl acetyl-CoA + CoA <=> Benzoyl-CoA + Acetyl-CoA  (cytosol)
   Genes: sac:SACOL0211

base-degraded thiamine salvage
1. 4-amino-5-aminomethyl-2-methylpyrimidine aminohydrolase (rxn16839_c), EC 3.5.99.2
   NH3 + Toxopyrimidine => (4-amino-2-methylpyrimidin-5-yl)methanaminium + H2O + H+  (cytosol)
   Genes: sau:SA1897

Steroid degradation
1. Androsta-1,4-Diene-3,17-Dione,Nadh:Oxygen Oxidoreductase (9Alpha-Hydroxylating) (rxn16701_c), EC 1.14.13.142
   1,4-Androstadiene-3,17-dione + NADH + O2 + H+ => 9alpha-Hydroxyandrosta-1,4-diene-3,17-dione + H2O + NAD  (cytosol)
   Genes: pve:UC34_06905

iron reduction and absorption
1. RXN-9458.ce (rxn25583_c)
   2 Fe2+ [extracellular] => 2 Fe2+ [cytosol]

poly(ribitol phosphate) wall teichoic acid biosynthesis I (B. subtilis)
1. Udp-N-Acetyl-D-Mannosamine:N-Acetyl-Beta-D-Glucosaminyldiphosphoundecaprenol Beta-1,4-N-Acetylmannosaminyltransferase (rxn03852_c), EC 2.4.1.187
   Undecaprenyl diphospho N-acetyl-glucosamine + UDP-N-acetyl-D-mannosamine => N-Acetyl-beta-D-mannosaminyl-1,4-N-acetyl-D- glucosaminyldiphosphoundecaprenol + UDP  (cytosol)

superpathway of fatty acid biosynthesis II (plant)
1. Trans Hexadecenoyl-[Acp] Reductase (rxn25752_c), EC 1.3.1.9
   NAD + Palmitoyl-ACP => NADH + H+ + (2E)-Hexadecenoyl-[acp]  (cytosol)

thiazole biosynthesis III (eukaryotes)
1. Rxnqt-4300.C (rxn27029_c)
   NAD + Glycine + L-Cysteine => 2-carboxylate-4-methyl-5-beta-(ethyl adenosine 5-diphosphate) thiazole + 3 H2O + L-Alanine + Nicotinamide  (cytosol)
2. Rxnqt-4301.C (rxn27030_c)
   2-carboxylate-4-methyl-5-beta-(ethyl adenosine 5-diphosphate) thiazole + H2O => CO2 + AMP + H+ + 4-Methyl-5--2-phosphoethyl-thiazole  (cytosol)

coenzyme B/coenzyme M regeneration II (ferredoxin-dependent)
1. rxn43778_c, EC 1.8.7.3
   2 Oxidized-ferredoxins + CoM + HTP => CoM-S-S-CoB + 2 Reduced-ferredoxins + 2 H+  (cytosol)

L-lysine biosynthesis I
1. L-Aspartate-4-Semialdehyde Hydro-Lyase (Adding Pyruvate And Cyclizing) (rxn01644_c), EC 4.2.1.52
   Pyruvate + L-Aspartate4-semialdehyde => Dihydrodipicolinate + 2 H2O + H+  (cytosol)

coenzyme B/coenzyme M regeneration V (formate-dependent)
1. rxn47799_c, EC 1.8.98.6
   2 CO2 + CoM + HTP + 2 Reduced-ferredoxins => 2 Formate + CoM-S-S-CoB + 2 Oxidized-ferredoxins  (cytosol)

rubber biosynthesis
1. Farnesyl Diphosphate:Isopentenyl Diphosphate Farnesyl Cistransferase (rxn03843_c), EC 2.5.1.-
   Isopentenyldiphosphate + Farnesyldiphosphate => trans,trans,cis-Geranylgeranyl diphosphate + PPi + H+  (cytosol)

C4 photosynthetic carbon assimilation cycle, NAD-ME type
1. L-aspartate transport via diffusion (extracellular to periplasm) (rxn08170_c)
   L-Aspartate [extracellular] => L-Aspartate [cytosol]
2. L-alanine transport via diffusion (extracellular to periplasm) (rxn08104_c)
   L-Alanine [extracellular] => L-Alanine [cytosol]